filtered-Reactions.tbl (DriesClose/Validation-PaRMMoSaHN): L-arginine degradation X (arginine monooxygenase pathway)
Organism: an organism or community that the file does not name
7 reactions and 1 gene.

reaction | equation | compartment | EC | gene rule | PMID
rxn00231_c0: Acetamide amidohydrolase | H2O + Acetamide → NH3 + Acetate | cytosol | 3.5.1.4 | KDHFCO_00935 | -
rxn01843_c0: 2-phenylacetamide amidohydrolase | H2O + H+ + 2-Phenylacetamide → NH3 + PACT | cytosol | 3.5.1.4 | KDHFCO_00935 | -
rxn02222_c0: Indole-3-acetamide amidohydrolase | H2O + Indole-3-acetamide → NH3 + Indoleacetate | cytosol | 3.5.1.4 | KDHFCO_00935 | -
rxn02275_c0: 4-Guanidinobutanamide amidohydrolase | H2O + 4-Guanidinobutanamide → NH3 + 4-Guanidinobutanoate | cytosol | 3.5.1.4 | KDHFCO_00935 | -
rxn03839_c0: AMID5 | H2O + Acrylamide → NH3 + Acrylate | cytosol | 3.5.1.4 | KDHFCO_00935 | -
rxn03869_c0: Acylamide aminohydrolase | H2O + Benzamide → NH3 + Benzoate | cytosol | 3.5.1.4 | KDHFCO_00935 | -
rxn06522_c0: Monocarboxylic acid amide amidohydrolase | H2O + Monocarboxylic acid amide → NH3 + Carboxylic acid | cytosol | 3.5.1.4 | KDHFCO_00935 | -